Cardiolipin Biosynthesis CL(14:0/16:0/16:1(11Z)/16:1(9Z)) (SMP0008117, PW008975)

Organism: Saccharomyces cerevisiae
Category: Metabolic

Description
The biosynthesis of cardiolipin (CL) begins in the endoplasmic reticulum. Glycerone phosphate interacts with an NADPH resulting in the release of NADP and glycerol 3-phosphate. Glycerol 3-phosphate reacts with glycerol-3-phosphate O-acyltransferase resulting in the release of 1-acyl-sn-glycerol 3-phosphate (lysophosphatidic acid or LysoPA). The resulting compound reacts with an acyl-CoA via lysophosphatidate acyltransferase, resulting in the release of a phosphatidic acid (PA or 1,2-diacyl-sn-glycerol 3-phosphate). Phosphatidic acid is transported to the mitochondrial outer membrane. Once in, it gets transported into the mitochondrial inner membrane. The phosphatidic acid reacts with cytidine triphosphate through a phosphatidate cytidyltransferase resulting in the release of a CDP-diacylglycerol (CDP-DG). The resulting compound reacts with a glycerol 3-phosphate through a CDP-diacylglycerol-glycerol-3-phosphate 3-phosphatidyltransferase resulting in the release of cytidine monophosphate and phosphatidylglycerophosphate (PGP). PGP reacts with phosphatidylglycerophosphatase GEP4 resulting in the release of phosphatidylglycerol (PG). PG reacts with a CDP-DG through a cardiolipin synthase resulting in the release of CL and cytidine monophosphate. Cardiolipin remodelling begins with the removal of an acyl chain to form 1-monolysocardiolipin (1-MLCL) via the lipase Cld1p. This is followed by the enzyme Taz1p transferring an acyl chain from a phospholipid (e.g. phosphatidylcholine) to reform cardiolipin.

Proteins
Glycerol-3-phosphate O-acyltransferase 2 (GPT2, P36148); Glycerol-3-phosphate O-acyltransferase 1 (SCT1, P32784); acyl-CoA:lyso-phospholipid acyltransferase (ALE1, Q08548); Probable 1-acyl-sn-glycerol-3-phosphate acyltransferase (SLC1, P33333); Lipase 4 (TGL4, P36165); Lysophosphatidic acid:oleoyl-CoA acyltransferase 1 (LOA1, Q06508); Lipase 5 (TGL5, Q12043); CDP-diacylglycerol--glycerol-3-phosphate 3-phosphatidyltransferase (PGS1, P25578); Phosphatidate cytidylyltransferase, mitochondrial (TAM41, P53230); Phosphatidylglycerophosphatase GEP4, mitochondrial (GEP4, P38812); Protein UPS1, mitochondrial (UPS1, Q05776); Mitochondrial distribution and morphology protein 34 (MDM34, P53083); Phosphatidate cytidylyltransferase (CDS1, P38221); Mitochondrial distribution and morphology protein 35 (MDM35, O60200); Maintenance of mitochondrial morphology protein 1 (MMM1, P41800); Mitochondrial distribution and morphology protein 10 (MDM10, P18409); Mitochondrial distribution and morphology protein 12 (MDM12, Q92328); Cardiolipin synthase (CMP-forming) (CRD1, Q07560); lipase Cldp1 (CENPK1137D_3078, N1P9W4); transacylase Taz1p (CENPK1137D_1833, N1NWI7)

Metabolites
(2E)-Hexadecenoyl-CoA; 1-MLCL(0:0/16:0/16:0/16:0); 1-palmitoylglycerol 3-phosphate; 2-MLCL(16:0/16:0/16:0/0:0); CDP-DG(14:0/16:0); CDP-DG(16:1(11Z)/16:1(9Z)); CL(14:0/16:0/16:1(11Z)/16:1(9Z)); Coenzyme A; Cytidine monophosphate; Cytidine triphosphate; Glycerol 3-phosphate; Glycerone phosphate; Hydrogen Ion; NADP; NADPH; PA(14:0/16:0); PG(14:0/16:0); PGP(14:0/16:0); Palmityl-CoA; Phosphate; Pyrophosphate; Water

Reactions and transport
1. Hydrogen Ion + Glycerone phosphate + NADPH => NADP + Glycerol 3-phosphate
2. (2E)-Hexadecenoyl-CoA + Glycerol 3-phosphate => Coenzyme A + 1-palmitoylglycerol 3-phosphate; catalyst: Glycerol-3-phosphate O-acyltransferase (GPT2, SCT1)
3. Palmityl-CoA + 1-palmitoylglycerol 3-phosphate => Coenzyme A + PA(14:0/16:0); catalyst: oleoyl-CoA: lysophosphatidate acyltransferase (LOA1, ALE1, TGL4, SLC1, TGL5)
4. Transport: PA(14:0/16:0) [Mitochondrial Outer Membrane] => PA(14:0/16:0) [Inner Membrane]; transporter: Ups1/Mdm35p heterodimer (UPS1, MDM35)
5. Transport: PA(14:0/16:0) [Endoplasmic Reticulum] => PA(14:0/16:0) [Mitochondrial Outer Membrane]; transporter: ERMES COMPLEX (MMM1, MDM12, MDM10, MDM34)
6. Cytidine triphosphate + Hydrogen Ion + PA(14:0/16:0) => CDP-DG(14:0/16:0) + Pyrophosphate; catalyst: Phosphatidate cytidylyltransferase (CDS1, TAM41); EC 2.7.7.41
7. CDP-DG(14:0/16:0) + Glycerol 3-phosphate => PGP(14:0/16:0) + Cytidine monophosphate + Hydrogen Ion; catalyst: CDP-diacylglycerol--glycerol-3-phosphate 3-phosphatidyltransferase (PGS1); EC 2.7.8.5
8. PGP(14:0/16:0) + Water => PG(14:0/16:0) + Phosphate; catalyst: Phosphatidylglycerophosphatase GEP4, mitochondrial (GEP4); EC 3.1.3.27
9. CDP-DG(16:1(11Z)/16:1(9Z)) + PG(14:0/16:0) => Cytidine monophosphate + Hydrogen Ion + CL(14:0/16:0/16:1(11Z)/16:1(9Z)); catalyst: Cardiolipin synthase (CMP-forming) (CRD1); EC 2.7.8.41
10. CL(14:0/16:0/16:1(11Z)/16:1(9Z)) => CL(14:0/16:0/16:1(11Z)/16:1(9Z)) (the change is not specified)
11. CL(14:0/16:0/16:1(11Z)/16:1(9Z)) => 1-MLCL(0:0/16:0/16:0/16:0); catalyst: lipase Cldp1 (CENPK1137D_3078)
12. 1-MLCL(0:0/16:0/16:0/16:0) => 2-MLCL(16:0/16:0/16:0/0:0)
13. 2-MLCL(16:0/16:0/16:0/0:0) => 2-MLCL(16:0/16:0/16:0/0:0) (the change is not specified)
14. 2-MLCL(16:0/16:0/16:0/0:0) => CL(14:0/16:0/16:1(11Z)/16:1(9Z)); catalyst: transacylase Taz1p (CENPK1137D_1833)